One subsystem of KBase model GCF_000632805.1, a genome-scale metabolic model of Dyella jiangningensis: 5 reactions and 4 genes.
The model file names no subsystems; reactions are grouped by the subsystem or pathway that their identifiers have in BiGG, VMH, KEGG or MetaCyc, so a group may be only a fragment of its pathway.

1. ATP:4-amino-5-hydroxymethyl-2-methylpyrimidine 5-phosphotransferase, EC 2.7.1.49
   ATP + Toxopyrimidine <=> ADP + H+ + 4-Amino-5-phosphomethyl-2-methylpyrimidine  (cytosol)
   Genes: CH75_RS04080
   KEGG R03471

2. ATP:4-amino-2-methyl-5-phosphomethylpyrimidine phosphotransferase, EC 2.7.4.7
   ATP + H+ + 4-Amino-5-phosphomethyl-2-methylpyrimidine <=> ADP + 4-Amino-2-methyl-5-diphosphomethylpyrimidine  (cytosol)
   Genes: CH75_RS04080
   KEGG R04509

3. 2-methyl-4-amino-5-hydroxymethylpyrimidine-diphosphate:4-methyl-5-(2-phosphoethyl)-thiazole 2-methyl-4-aminopyridine-5-methenyltransferase, EC 2.5.1.3
   4-Methyl-5--2-phosphoethyl-thiazole + 4-Amino-2-methyl-5-diphosphomethylpyrimidine <=> PPi + Thiamine phosphate  (cytosol)
   Genes: CH75_RS22045
   KEGG R03223

4. ATP:thiamin-phosphate phosphotransferase, EC 2.7.4.16
   ATP + H+ + Thiamine phosphate <=> ADP + TPP  (cytosol)
   Genes: CH75_RS01585
   KEGG R00617

5. 1-Deoxy-D-xylulose-5-phosphate pyruvate-lyase (carboxylating), EC 2.2.1.7
   Pyruvate + H+ + Glyceraldehyde3-phosphate => CO2 + 1-deoxy-D-xylulose5-phosphate  (cytosol)
   Genes: CH75_RS01795
   KEGG R05636

Genes: CH75_RS22045, CH75_RS04080, CH75_RS01795, CH75_RS01585

Subsystem: Thiamine metabolism